Organism: Campylobacter jejuni subsp. jejuni ICDCCJ07004
Category: Metabolite Pathway / Metabolic
Propagated by homology from SMP0002076

Summary
Most bacteria, including Escherichia coli, are composed of murein which protects and stabilizes the cell wall. Over half of the murein is broken down by Escherichia coli and recycled for the next generation. The main muropeptide is GlcNAc-anhydro-N-acetylmuramic acid (anhMurNAc)-l-Ala-γ-d-Glu-meso-Dap-d-Ala which enters the cytoplasm by AmpG protein. The peptide is then released from the muropeptide. 1,6-Anhydro-N-acetylmuramic acid (anhMurNAc) is recycled by its conversion to N-acetylglucosamine-phosphate (GlcNAc-P). The sugar is phosphorylated by anhydro-N-acetylmuramic acid kinase (AnmK) to produce MurNAc-P. Etherase cleaves MurNAc-P to produce N-acetyl-D-glucosamine 6-phosphate. The product can undergo further degradation or be recycled into peptidoglycan monomers. The pathway's final product is a peptidoglycan biosynthesis precursor, UDP-N-acetyl-α-D-muramate. The enzyme muropeptide ligase (mpl), attaches the recovered Ala-Glu-DAP tripeptide to the precursor UDP-N-acetyl-α-D-muramate to return to the peptide to the peptidoglycan biosynthetic pathway to synthesize the cell wall.

Pathway: 1,6-Anhydro-N-acetylmuramic Acid Recycling (SMP0479072, PW500956)